One carbon pool by folate in Bifidobacterium animalis (metagenomic species pangenome msp_0916)
Subsystem of Gut microbiome atlas model msp_0916, a genome-scale metabolic model of Bifidobacterium animalis (metagenomic species pangenome msp_0916). It holds 14 reactions.
The model file names no subsystems; reactions are grouped by the subsystem or pathway that their identifiers have in BiGG, VMH, KEGG or MetaCyc, so a group may be only a fragment of its pathway.

1. 5,6,7,8-Tetrahydrofolate:NAD+ oxidoreductase (rxn00684), EC 1.5.1.3
   NADH + H+ + Dihydrofolate → NAD + Tetrahydrofolate  (cytosol)

2. Formate:tetrahydrofolate ligase (ADP-forming) (rxn00690), EC 3.5.4.9, 6.3.4.3
   ATP + Formate + Tetrahydrofolate → ADP + Phosphate + 10-Formyltetrahydrofolate  (cytosol)

3. 5,10-Methenyltetrahydrofolate 5-hydrolase(decyclizing) (rxn01211), EC 3.5.4.9, 6.3.4.3
   H2O + 5-10-Methenyltetrahydrofolate ⇌ H+ + 10-Formyltetrahydrofolate  (cytosol)

4. 10-Formyltetrahydrofolate:L-methionyl-tRNA N-formyltransferase (rxn06538), EC 2.1.2.9
   10-Formyltetrahydrofolate + L-Methionyl-tRNA → H+ + Tetrahydrofolate + N-Formylmethionyl-tRNA  (cytosol)

5. dihydrofolate reductase (rxn12649), EC 1.5.1.3
   2 NADP + Tetrahydrofolate → 2 NADPH + 2 H+ + Folate  (cytosol)

6. 5,6,7,8-Tetrahydrofolate:NAD+ oxidoreductase (rxn14120), EC 1.5.1.3
   2 NAD + Tetrahydrofolate ⇌ 2 NADH + 2 H+ + Folate  (cytosol)

7. 5,6,7,8-Tetrahydrofolate:NADP+ oxidoreductase (rxn00686), EC 1.5.1.3
   NADPH + H+ + Dihydrofolate → NADP + Tetrahydrofolate  (cytosol)

8. 5,10-methylenetetrahydrofolate:NADP+ oxidoreductase (rxn00907), EC 1.5.1.5
   NADP + 5-10-Methylenetetrahydrofolate ⇌ NADPH + 5-10-Methenyltetrahydrofolate  (cytosol)

9. rxn03005, EC 2.1.2.2
   H2O + 5-10-Methenyltetrahydrofolate + GAR → 2 H+ + Tetrahydrofolate + N-Formyl-GAR  (cytosol)

10. 5-methyltetrahydrofolate:NADP+ oxidoreductase (rxn00910), EC 1.5.1.20, 1.7.99.5
   NADPH + H+ + 5-10-Methylenetetrahydrofolate → NADP + 5-Methyltetrahydrofolate  (cytosol)

11. Dihydrofolate:NAD+ oxidoreductase (rxn01601), EC 1.5.1.3
   NAD + Dihydrofolate → NADH + H+ + Folate  (cytosol)

12. Dihydrofolate:NADP+ oxidoreductase (rxn01602), EC 1.5.1.3
   NADP + Dihydrofolate → NADPH + H+ + Folate  (cytosol)

13. 5-Formyltetrahydrofolate cyclo-ligase (ADP-forming) (rxn01653), EC 6.3.3.2
   ATP + 5-Formyltetrahydrofolate → ADP + Phosphate + 5-10-Methenyltetrahydrofolate  (cytosol)

14. 5-methyltetrahydrofolate:NAD+ oxidoreductase (rxn04954), EC 1.5.1.20
   NADH + H+ + 5-10-Methylenetetrahydrofolate → NAD + 5-Methyltetrahydrofolate  (cytosol)